G_Glycerolipid metabolism in an organism or community that the file does not name (part 4 of 4)
Subsystem of redball (asaldivar93/haematococcus_lacustris), a genome-scale metabolic model of an organism or community that the file does not name. It holds 359 reactions and 71 genes.

- 1,2-Diacyl-sn-glycerol (1,2-di-(9Z)-octadecenoyl, 18:1(9Z)/18:1(9Z)) + H2O -> H+ + 1-monoacylglycerol (18:1(9Z)) + octadecenoate (18:1(9Z)) in the cytoplasm. 1,2-diacyl-sn-glycerol acylhydrolase (18:1(9Z)/18:1(9Z)), encoded by KAJ9520933.1 or KAJ9521204.1.
- 1,2-Diacyl-sn-glycerol (1,2-di-(9Z)-octadecenoyl, 18:1(9Z)/18:1(9Z)) + ATP -> ADP + H+ + 1,2-di-(9Z)-octadecenoyl-sn-glycerol 3-phosphate in the cytoplasm. diacylglycerol kinase (18:1(9Z)/18:1(9Z)), encoded by KAJ9505676.1 or KAJ9525409.1 or KAJ9527096.1 or KAJ9527491.1.
- 1,2-Diacyl-sn-glycerol (1-hexadecanoyl,2-(11Z)-octadecenoyl, 16:0/18:1(11Z)) + 1,2-di-(9Z)-octadecenoyl-sn-glycerol 3-phosphate -> 1-octadec-9-enoyl-sn-glycerol 3-phosphate + Triacylglycerol (16:0/18:1(11Z)/18:1(9Z)) in the cytoplasm. phospholipid: diacylglycerol acyltransferase (18:1(9Z)), no gene assigned.
- 1,2-Diacyl-sn-glycerol (1-hexadecanoyl,2-(9Z)-octadecenoyl, 16:0/18:1(9Z)) + 1,2-di-(9Z)-octadecenoyl-sn-glycerol 3-phosphate -> 1-octadec-9-enoyl-sn-glycerol 3-phosphate + Triacylglycerol (16:0/18:1(9Z)/18:1(9Z)) in the cytoplasm. phospholipid: diacylglycerol acyltransferase (18:1(9Z)), no gene assigned.
- 1,2-Diacyl-sn-glycerol (1-octadecanoyl,2-(9Z)-octadecenoyl, 18:0/18:1(9Z)) + 1,2-di-(9Z)-octadecenoyl-sn-glycerol 3-phosphate -> 1-octadec-9-enoyl-sn-glycerol 3-phosphate + Triacylglycerol (18:0/18:1(9Z)/18:1(9Z)) in the cytoplasm. phospholipid: diacylglycerol acyltransferase (18:1(9Z)), no gene assigned.
- 1,2-Diacyl-sn-glycerol (1,2-di-(11Z)-octadecenoyl, 18:1(11Z)/18:1(11Z)) + 1,2-di-(9Z)-octadecenoyl-sn-glycerol 3-phosphate -> 1-octadec-9-enoyl-sn-glycerol 3-phosphate + Triacylglycerol (18:1(11Z)/18:1(11Z)/18:1(9Z)) in the cytoplasm. phospholipid: diacylglycerol acyltransferase (18:1(9Z)), no gene assigned.
- 1,2-Diacyl-sn-glycerol (1-(11Z)-octadecenoyl,2-(9Z)-octadecenoyl, 18:1(11Z)/18:1(9Z)) + 1,2-di-(9Z)-octadecenoyl-sn-glycerol 3-phosphate -> 1-octadec-9-enoyl-sn-glycerol 3-phosphate + Triacylglycerol (18:1(11Z)/18:1(9Z)/18:1(9Z)) in the cytoplasm. phospholipid: diacylglycerol acyltransferase (18:1(9Z)), no gene assigned.
- 1,2-Diacyl-sn-glycerol (1-(9Z)-octadecenoyl,2-(11Z)-octadecenoyl, 18:1(9Z)/18:1(11Z)) + 1,2-di-(9Z)-octadecenoyl-sn-glycerol 3-phosphate -> 1-octadec-9-enoyl-sn-glycerol 3-phosphate + Triacylglycerol (18:1(9Z)/18:1(11Z)/18:1(9Z)) in the cytoplasm. phospholipid: diacylglycerol acyltransferase (18:1(9Z)), no gene assigned.
- 1,2-Diacyl-sn-glycerol (1,2-di-(9Z)-octadecenoyl, 18:1(9Z)/18:1(9Z)) + 1,2-di-(9Z)-octadecenoyl-sn-glycerol 3-phosphate -> 1-octadec-9-enoyl-sn-glycerol 3-phosphate + Triacylglycerol (18:1(9Z)/18:1(9Z)/18:1(9Z)) in the cytoplasm. phospholipid: diacylglycerol acyltransferase (18:1(9Z)), no gene assigned.
- 1,2-Diacyl-sn-glycerol (1,2-di-(9Z)-octadecenoyl, 18:1(9Z)/18:1(9Z)) + 1-(11Z)-octadecenoyl,2-hexadecanoyl-sn-glycerol 3-phosphate -> 1-octadec-11-enoyl-sn-glycerol 3-phosphate + Triacylglycerol (18:1(9Z)/18:1(9Z)/16:0) in the cytoplasm. phospholipid: diacylglycerol acyltransferase (16:0), no gene assigned.
- 1,2-Diacyl-sn-glycerol (1,2-di-(9Z)-octadecenoyl, 18:1(9Z)/18:1(9Z)) + 1-(9Z)-octadecenoyl,2-hexadecanoyl-sn-glycerol 3-phosphate -> 1-octadec-9-enoyl-sn-glycerol 3-phosphate + Triacylglycerol (18:1(9Z)/18:1(9Z)/16:0) in the cytoplasm. phospholipid: diacylglycerol acyltransferase (16:0), no gene assigned.
- 1,2-Diacyl-sn-glycerol (1,2-di-(9Z)-octadecenoyl, 18:1(9Z)/18:1(9Z)) + 1-hexadecanoyl,2-(11Z)-octadecenoyl-sn-glycerol 3-phosphate -> 1-hexadecanoyl-sn-glycerol 3-phosphate + Triacylglycerol (18:1(9Z)/18:1(9Z)/18:1(11Z)) in the cytoplasm. phospholipid: diacylglycerol acyltransferase (18:1(11Z)), no gene assigned.
- 1-hexadecanoyl-sn-glycerol 3-phosphate + (9Z)-octadecenoyl-coa -> CoA + 1-hexadecanoyl,2-(9Z)-octadecenoyl-sn-glycerol 3-phosphate in the cytoplasm. 1-hexadecanoyl-sn-glycerol 3-phosphate O-acyltransferase ((9Z)-C18:1) (CoA substrate), encoded by KAJ9533689.1.
- H2O + 1-hexadecanoyl,2-(9Z)-octadecenoyl-sn-glycerol 3-phosphate -> 1,2-Diacyl-sn-glycerol (1-hexadecanoyl,2-(9Z)-octadecenoyl, 16:0/18:1(9Z)) + Phosphate in the cytoplasm. phosphatidate phosphatase (16:0/18:1(9Z)), no gene assigned.
- 1,2-Diacyl-sn-glycerol (1-hexadecanoyl,2-(9Z)-octadecenoyl, 16:0/18:1(9Z)) + ATP -> ADP + H+ + 1-hexadecanoyl,2-(9Z)-octadecenoyl-sn-glycerol 3-phosphate in the cytoplasm. diacylglycerol kinase (16:0/18:1(9Z)), encoded by KAJ9505676.1 or KAJ9525409.1 or KAJ9527096.1 or KAJ9527491.1.
- 1,2-Diacyl-sn-glycerol (1-hexadecanoyl,2-(11Z)-octadecenoyl, 16:0/18:1(11Z)) + 1-hexadecanoyl,2-(9Z)-octadecenoyl-sn-glycerol 3-phosphate -> 1-hexadecanoyl-sn-glycerol 3-phosphate + Triacylglycerol (16:0/18:1(11Z)/18:1(9Z)) in the cytoplasm. phospholipid: diacylglycerol acyltransferase (18:1(9Z)), no gene assigned.
- 1,2-Diacyl-sn-glycerol (1-hexadecanoyl,2-(9Z)-octadecenoyl, 16:0/18:1(9Z)) + 1-hexadecanoyl,2-(9Z)-octadecenoyl-sn-glycerol 3-phosphate -> 1-hexadecanoyl-sn-glycerol 3-phosphate + Triacylglycerol (16:0/18:1(9Z)/18:1(9Z)) in the cytoplasm. phospholipid: diacylglycerol acyltransferase (18:1(9Z)), no gene assigned.
- 1,2-Diacyl-sn-glycerol (1-octadecanoyl,2-(9Z)-octadecenoyl, 18:0/18:1(9Z)) + 1-hexadecanoyl,2-(9Z)-octadecenoyl-sn-glycerol 3-phosphate -> 1-hexadecanoyl-sn-glycerol 3-phosphate + Triacylglycerol (18:0/18:1(9Z)/18:1(9Z)) in the cytoplasm. phospholipid: diacylglycerol acyltransferase (18:1(9Z)), no gene assigned.
- 1,2-Diacyl-sn-glycerol (1,2-di-(11Z)-octadecenoyl, 18:1(11Z)/18:1(11Z)) + 1-hexadecanoyl,2-(9Z)-octadecenoyl-sn-glycerol 3-phosphate -> 1-hexadecanoyl-sn-glycerol 3-phosphate + Triacylglycerol (18:1(11Z)/18:1(11Z)/18:1(9Z)) in the cytoplasm. phospholipid: diacylglycerol acyltransferase (18:1(9Z)), no gene assigned.
- 1,2-Diacyl-sn-glycerol (1-(11Z)-octadecenoyl,2-(9Z)-octadecenoyl, 18:1(11Z)/18:1(9Z)) + 1-hexadecanoyl,2-(9Z)-octadecenoyl-sn-glycerol 3-phosphate -> 1-hexadecanoyl-sn-glycerol 3-phosphate + Triacylglycerol (18:1(11Z)/18:1(9Z)/18:1(9Z)) in the cytoplasm. phospholipid: diacylglycerol acyltransferase (18:1(9Z)), no gene assigned.
- 1,2-Diacyl-sn-glycerol (1-(9Z)-octadecenoyl,2-(11Z)-octadecenoyl, 18:1(9Z)/18:1(11Z)) + 1-hexadecanoyl,2-(9Z)-octadecenoyl-sn-glycerol 3-phosphate -> 1-hexadecanoyl-sn-glycerol 3-phosphate + Triacylglycerol (18:1(9Z)/18:1(11Z)/18:1(9Z)) in the cytoplasm. phospholipid: diacylglycerol acyltransferase (18:1(9Z)), no gene assigned.
- 1,2-Diacyl-sn-glycerol (1,2-di-(9Z)-octadecenoyl, 18:1(9Z)/18:1(9Z)) + 1-hexadecanoyl,2-(9Z)-octadecenoyl-sn-glycerol 3-phosphate -> 1-hexadecanoyl-sn-glycerol 3-phosphate + Triacylglycerol (18:1(9Z)/18:1(9Z)/18:1(9Z)) in the cytoplasm. phospholipid: diacylglycerol acyltransferase (18:1(9Z)), no gene assigned.
- 1,2-Diacyl-sn-glycerol (1-hexadecanoyl,2-(9Z)-octadecenoyl, 16:0/18:1(9Z)) + 1-(11Z)-octadecenoyl,2-hexadecanoyl-sn-glycerol 3-phosphate -> 1-octadec-11-enoyl-sn-glycerol 3-phosphate + Triacylglycerol (16:0/18:1(9Z)/16:0) in the cytoplasm. phospholipid: diacylglycerol acyltransferase (16:0), no gene assigned.
- 1,2-Diacyl-sn-glycerol (1-hexadecanoyl,2-(9Z)-octadecenoyl, 16:0/18:1(9Z)) + 1-(9Z)-octadecenoyl,2-hexadecanoyl-sn-glycerol 3-phosphate -> 1-octadec-9-enoyl-sn-glycerol 3-phosphate + Triacylglycerol (16:0/18:1(9Z)/16:0) in the cytoplasm. phospholipid: diacylglycerol acyltransferase (16:0), no gene assigned.
- 1,2-Diacyl-sn-glycerol (1-hexadecanoyl,2-(9Z)-octadecenoyl, 16:0/18:1(9Z)) + 1-hexadecanoyl,2-(11Z)-octadecenoyl-sn-glycerol 3-phosphate -> 1-hexadecanoyl-sn-glycerol 3-phosphate + Triacylglycerol (16:0/18:1(9Z)/18:1(11Z)) in the cytoplasm. phospholipid: diacylglycerol acyltransferase (18:1(11Z)), no gene assigned.
- 1,2-Diacyl-sn-glycerol (1-hexadecanoyl,2-(9Z)-octadecenoyl, 16:0/18:1(9Z)) + 1-(11Z)-octadecenoyl,2-(11Z)-octadecenoyl-sn-glycerol 3-phosphate -> 1-octadec-11-enoyl-sn-glycerol 3-phosphate + Triacylglycerol (16:0/18:1(9Z)/18:1(11Z)) in the cytoplasm. phospholipid: diacylglycerol acyltransferase (18:1(11Z)), no gene assigned.
- 1,2-Diacyl-sn-glycerol (1-hexadecanoyl,2-(9Z)-octadecenoyl, 16:0/18:1(9Z)) + 1-(9Z)-octadecenoyl,2-(11Z)-octadecenoyl-sn-glycerol 3-phosphate -> 1-octadec-9-enoyl-sn-glycerol 3-phosphate + Triacylglycerol (16:0/18:1(9Z)/18:1(11Z)) in the cytoplasm. phospholipid: diacylglycerol acyltransferase (18:1(11Z)), no gene assigned.
- 1,2-Diacyl-sn-glycerol (1-hexadecanoyl,2-(9Z)-octadecenoyl, 16:0/18:1(9Z)) + 1-octadecanoyl,2-(9Z)-octadecenoyl-sn-glycerol 3-phosphate -> 1-octadecanoyl-sn-glycerol 3-phosphate + Triacylglycerol (16:0/18:1(9Z)/18:1(9Z)) in the cytoplasm. phospholipid: diacylglycerol acyltransferase (18:1(9Z)), no gene assigned.
- 1-octadecanoyl-sn-glycerol 3-phosphate + (9Z)-octadecenoyl-coa -> CoA + 1-octadecanoyl,2-(9Z)-octadecenoyl-sn-glycerol 3-phosphate in the cytoplasm. 1-octadecanoyl-sn-glycerol 3-phosphate O-acyltransferase ((9Z)-C18:1) (CoA substrate), encoded by KAJ9533689.1.
- H2O + 1-octadecanoyl,2-(9Z)-octadecenoyl-sn-glycerol 3-phosphate -> 1,2-Diacyl-sn-glycerol (1-octadecanoyl,2-(9Z)-octadecenoyl, 18:0/18:1(9Z)) + Phosphate in the cytoplasm. phosphatidate phosphatase (18:0/18:1(9Z)), no gene assigned.
- 1,2-Diacyl-sn-glycerol (1-octadecanoyl,2-(9Z)-octadecenoyl, 18:0/18:1(9Z)) + ATP -> ADP + H+ + 1-octadecanoyl,2-(9Z)-octadecenoyl-sn-glycerol 3-phosphate in the cytoplasm. diacylglycerol kinase (18:0/18:1(9Z)), encoded by KAJ9505676.1 or KAJ9525409.1 or KAJ9527096.1 or KAJ9527491.1.
- 1,2-Diacyl-sn-glycerol (1-hexadecanoyl,2-(11Z)-octadecenoyl, 16:0/18:1(11Z)) + 1-octadecanoyl,2-(9Z)-octadecenoyl-sn-glycerol 3-phosphate -> 1-octadecanoyl-sn-glycerol 3-phosphate + Triacylglycerol (16:0/18:1(11Z)/18:1(9Z)) in the cytoplasm. phospholipid: diacylglycerol acyltransferase (18:1(9Z)), no gene assigned.
- 1,2-Diacyl-sn-glycerol (1-octadecanoyl,2-(9Z)-octadecenoyl, 18:0/18:1(9Z)) + 1-octadecanoyl,2-(9Z)-octadecenoyl-sn-glycerol 3-phosphate -> 1-octadecanoyl-sn-glycerol 3-phosphate + Triacylglycerol (18:0/18:1(9Z)/18:1(9Z)) in the cytoplasm. phospholipid: diacylglycerol acyltransferase (18:1(9Z)), no gene assigned.
- 1,2-Diacyl-sn-glycerol (1,2-di-(11Z)-octadecenoyl, 18:1(11Z)/18:1(11Z)) + 1-octadecanoyl,2-(9Z)-octadecenoyl-sn-glycerol 3-phosphate -> 1-octadecanoyl-sn-glycerol 3-phosphate + Triacylglycerol (18:1(11Z)/18:1(11Z)/18:1(9Z)) in the cytoplasm. phospholipid: diacylglycerol acyltransferase (18:1(9Z)), no gene assigned.
- 1,2-Diacyl-sn-glycerol (1-(11Z)-octadecenoyl,2-(9Z)-octadecenoyl, 18:1(11Z)/18:1(9Z)) + 1-octadecanoyl,2-(9Z)-octadecenoyl-sn-glycerol 3-phosphate -> 1-octadecanoyl-sn-glycerol 3-phosphate + Triacylglycerol (18:1(11Z)/18:1(9Z)/18:1(9Z)) in the cytoplasm. phospholipid: diacylglycerol acyltransferase (18:1(9Z)), no gene assigned.
- 1,2-Diacyl-sn-glycerol (1-(9Z)-octadecenoyl,2-(11Z)-octadecenoyl, 18:1(9Z)/18:1(11Z)) + 1-octadecanoyl,2-(9Z)-octadecenoyl-sn-glycerol 3-phosphate -> 1-octadecanoyl-sn-glycerol 3-phosphate + Triacylglycerol (18:1(9Z)/18:1(11Z)/18:1(9Z)) in the cytoplasm. phospholipid: diacylglycerol acyltransferase (18:1(9Z)), no gene assigned.
- 1,2-Diacyl-sn-glycerol (1,2-di-(9Z)-octadecenoyl, 18:1(9Z)/18:1(9Z)) + 1-octadecanoyl,2-(9Z)-octadecenoyl-sn-glycerol 3-phosphate -> 1-octadecanoyl-sn-glycerol 3-phosphate + Triacylglycerol (18:1(9Z)/18:1(9Z)/18:1(9Z)) in the cytoplasm. phospholipid: diacylglycerol acyltransferase (18:1(9Z)), no gene assigned.
- 1,2-Diacyl-sn-glycerol (1-octadecanoyl,2-(9Z)-octadecenoyl, 18:0/18:1(9Z)) + 1-(11Z)-octadecenoyl,2-hexadecanoyl-sn-glycerol 3-phosphate -> 1-octadec-11-enoyl-sn-glycerol 3-phosphate + Triacylglycerol (18:0/18:1(9Z)/16:0) in the cytoplasm. phospholipid: diacylglycerol acyltransferase (16:0), no gene assigned.
- 1,2-Diacyl-sn-glycerol (1-octadecanoyl,2-(9Z)-octadecenoyl, 18:0/18:1(9Z)) + 1-(9Z)-octadecenoyl,2-hexadecanoyl-sn-glycerol 3-phosphate -> 1-octadec-9-enoyl-sn-glycerol 3-phosphate + Triacylglycerol (18:0/18:1(9Z)/16:0) in the cytoplasm. phospholipid: diacylglycerol acyltransferase (16:0), no gene assigned.
- 1,2-Diacyl-sn-glycerol (1-octadecanoyl,2-(9Z)-octadecenoyl, 18:0/18:1(9Z)) + 1-hexadecanoyl,2-(11Z)-octadecenoyl-sn-glycerol 3-phosphate -> 1-hexadecanoyl-sn-glycerol 3-phosphate + Triacylglycerol (18:0/18:1(9Z)/18:1(11Z)) in the cytoplasm. phospholipid: diacylglycerol acyltransferase (18:1(11Z)), no gene assigned.
- 1,2-Diacyl-sn-glycerol (1-octadecanoyl,2-(9Z)-octadecenoyl, 18:0/18:1(9Z)) + 1-(11Z)-octadecenoyl,2-(11Z)-octadecenoyl-sn-glycerol 3-phosphate -> 1-octadec-11-enoyl-sn-glycerol 3-phosphate + Triacylglycerol (18:0/18:1(9Z)/18:1(11Z)) in the cytoplasm. phospholipid: diacylglycerol acyltransferase (18:1(11Z)), no gene assigned.
- 1,2-Diacyl-sn-glycerol (1-octadecanoyl,2-(9Z)-octadecenoyl, 18:0/18:1(9Z)) + 1-(9Z)-octadecenoyl,2-(11Z)-octadecenoyl-sn-glycerol 3-phosphate -> 1-octadec-9-enoyl-sn-glycerol 3-phosphate + Triacylglycerol (18:0/18:1(9Z)/18:1(11Z)) in the cytoplasm. phospholipid: diacylglycerol acyltransferase (18:1(11Z)), no gene assigned.
- 1,2-Diacyl-sn-glycerol (1,2-di-(9Z)-octadecenoyl, 18:1(9Z)/18:1(9Z)) + 1-(11Z)-octadecenoyl,2-(11Z)-octadecenoyl-sn-glycerol 3-phosphate -> 1-octadec-11-enoyl-sn-glycerol 3-phosphate + Triacylglycerol (18:1(9Z)/18:1(9Z)/18:1(11Z)) in the cytoplasm. phospholipid: diacylglycerol acyltransferase (18:1(11Z)), no gene assigned.
- 1,2-Diacyl-sn-glycerol (1,2-di-(9Z)-octadecenoyl, 18:1(9Z)/18:1(9Z)) + 1-(9Z)-octadecenoyl,2-(11Z)-octadecenoyl-sn-glycerol 3-phosphate -> 1-octadec-9-enoyl-sn-glycerol 3-phosphate + Triacylglycerol (18:1(9Z)/18:1(9Z)/18:1(11Z)) in the cytoplasm. phospholipid: diacylglycerol acyltransferase (18:1(11Z)), no gene assigned.
- 1,2-Diacyl-sn-glycerol (1,2-di-(9Z)-octadecenoyl, 18:1(9Z)/18:1(9Z)) + 1-(11Z)-octadecenoyl,2-(9Z)-octadecenoyl-sn-glycerol 3-phosphate -> 1-octadec-11-enoyl-sn-glycerol 3-phosphate + Triacylglycerol (18:1(9Z)/18:1(9Z)/18:1(9Z)) in the cytoplasm. phospholipid: diacylglycerol acyltransferase (18:1(9Z)), no gene assigned.
- 1,2-Diacyl-sn-glycerol (1,2-di-(11Z)-octadecenoyl, 18:1(11Z)/18:1(11Z)) + 1-(9Z)-octadecenoyl,2-(11Z)-octadecenoyl-sn-glycerol 3-phosphate -> 1-octadec-9-enoyl-sn-glycerol 3-phosphate + Triacylglycerol (18:1(11Z)/18:1(11Z)/18:1(11Z)) in the cytoplasm. phospholipid: diacylglycerol acyltransferase (18:1(11Z)), no gene assigned.
- 1,2-Diacyl-sn-glycerol (1-(11Z)-octadecenoyl,2-(9Z)-octadecenoyl, 18:1(11Z)/18:1(9Z)) + 1-(9Z)-octadecenoyl,2-(11Z)-octadecenoyl-sn-glycerol 3-phosphate -> 1-octadec-9-enoyl-sn-glycerol 3-phosphate + Triacylglycerol (18:1(11Z)/18:1(9Z)/18:1(11Z)) in the cytoplasm. phospholipid: diacylglycerol acyltransferase (18:1(11Z)), no gene assigned.
- 1,2-Diacyl-sn-glycerol (1-(9Z)-octadecenoyl,2-(11Z)-octadecenoyl, 18:1(9Z)/18:1(11Z)) + 1-(9Z)-octadecenoyl,2-(11Z)-octadecenoyl-sn-glycerol 3-phosphate -> 1-octadec-9-enoyl-sn-glycerol 3-phosphate + Triacylglycerol (18:1(9Z)/18:1(11Z)/18:1(11Z)) in the cytoplasm. phospholipid: diacylglycerol acyltransferase (18:1(11Z)), no gene assigned.
- 1,2-Diacyl-sn-glycerol (1,2-di-(11Z)-octadecenoyl, 18:1(11Z)/18:1(11Z)) + 1-(9Z)-octadecenoyl,2-hexadecanoyl-sn-glycerol 3-phosphate -> 1-octadec-9-enoyl-sn-glycerol 3-phosphate + Triacylglycerol (18:1(11Z)/18:1(11Z)/16:0) in the cytoplasm. phospholipid: diacylglycerol acyltransferase (16:0), no gene assigned.
- 1,2-Diacyl-sn-glycerol (1-(11Z)-octadecenoyl,2-(9Z)-octadecenoyl, 18:1(11Z)/18:1(9Z)) + 1-(9Z)-octadecenoyl,2-hexadecanoyl-sn-glycerol 3-phosphate -> 1-octadec-9-enoyl-sn-glycerol 3-phosphate + Triacylglycerol (18:1(11Z)/18:1(9Z)/16:0) in the cytoplasm. phospholipid: diacylglycerol acyltransferase (16:0), no gene assigned.
- H2O + 1-(9Z)-octadecenoyl,2-hexadecanoyl-sn-glycerol 3-phosphate -> Phosphate + 1,2-Diacyl-sn-glycerol (1-(9Z)-octadecenoyl,2-hexadecanoyl, 18:1(9Z)/16:0) in the cytoplasm. phosphatidate phosphatase (18:1(9z)/16:0), no gene assigned.
- ATP + 1,2-Diacyl-sn-glycerol (1-(9Z)-octadecenoyl,2-hexadecanoyl, 18:1(9Z)/16:0) -> ADP + H+ + 1-(9Z)-octadecenoyl,2-hexadecanoyl-sn-glycerol 3-phosphate in the cytoplasm. diacylglycerol kinase (18:1(9z)/16:0), encoded by KAJ9505676.1 or KAJ9525409.1 or KAJ9527096.1 or KAJ9527491.1.
- 1,2-Diacyl-sn-glycerol (1-(9Z)-octadecenoyl,2-(11Z)-octadecenoyl, 18:1(9Z)/18:1(11Z)) + 1-hexadecanoyl,2-(11Z)-octadecenoyl-sn-glycerol 3-phosphate -> 1-hexadecanoyl-sn-glycerol 3-phosphate + Triacylglycerol (18:1(9Z)/18:1(11Z)/18:1(11Z)) in the cytoplasm. phospholipid: diacylglycerol acyltransferase (18:1(11Z)), no gene assigned.
- 1,2-Diacyl-sn-glycerol (1-(9Z)-octadecenoyl,2-(11Z)-octadecenoyl, 18:1(9Z)/18:1(11Z)) + 1-(11Z)-octadecenoyl,2-(11Z)-octadecenoyl-sn-glycerol 3-phosphate -> 1-octadec-11-enoyl-sn-glycerol 3-phosphate + Triacylglycerol (18:1(9Z)/18:1(11Z)/18:1(11Z)) in the cytoplasm. phospholipid: diacylglycerol acyltransferase (18:1(11Z)), no gene assigned.
- 1,2-Diacyl-sn-glycerol (1-(11Z)-octadecenoyl,2-(9Z)-octadecenoyl, 18:1(11Z)/18:1(9Z)) + 1-(11Z)-octadecenoyl,2-hexadecanoyl-sn-glycerol 3-phosphate -> 1-octadec-11-enoyl-sn-glycerol 3-phosphate + Triacylglycerol (18:1(11Z)/18:1(9Z)/16:0) in the cytoplasm. phospholipid: diacylglycerol acyltransferase (16:0), no gene assigned.
- 1,2-Diacyl-sn-glycerol (1-(11Z)-octadecenoyl,2-(9Z)-octadecenoyl, 18:1(11Z)/18:1(9Z)) + 1-hexadecanoyl,2-(11Z)-octadecenoyl-sn-glycerol 3-phosphate -> 1-hexadecanoyl-sn-glycerol 3-phosphate + Triacylglycerol (18:1(11Z)/18:1(9Z)/18:1(11Z)) in the cytoplasm. phospholipid: diacylglycerol acyltransferase (18:1(11Z)), no gene assigned.
- 1,2-Diacyl-sn-glycerol (1-(11Z)-octadecenoyl,2-(9Z)-octadecenoyl, 18:1(11Z)/18:1(9Z)) + 1-(11Z)-octadecenoyl,2-(11Z)-octadecenoyl-sn-glycerol 3-phosphate -> 1-octadec-11-enoyl-sn-glycerol 3-phosphate + Triacylglycerol (18:1(11Z)/18:1(9Z)/18:1(11Z)) in the cytoplasm. phospholipid: diacylglycerol acyltransferase (18:1(11Z)), no gene assigned.
- 1,2-Diacyl-sn-glycerol (1,2-di-(11Z)-octadecenoyl, 18:1(11Z)/18:1(11Z)) + 1-(11Z)-octadecenoyl,2-(11Z)-octadecenoyl-sn-glycerol 3-phosphate -> 1-octadec-11-enoyl-sn-glycerol 3-phosphate + Triacylglycerol (18:1(11Z)/18:1(11Z)/18:1(11Z)) in the cytoplasm. phospholipid: diacylglycerol acyltransferase (18:1(11Z)), no gene assigned.
- H2O + 1-(11Z)-octadecenoyl,2-hexadecanoyl-sn-glycerol 3-phosphate -> Phosphate + 1,2-Diacyl-sn-glycerol (1-(11Z)-octadecenoyl,2-hexadecanoyl, 18:1(11Z)/16:0) in the cytoplasm. phosphatidate phosphatase (18:1(11z)/16:0), no gene assigned.
- ATP + 1,2-Diacyl-sn-glycerol (1-(11Z)-octadecenoyl,2-hexadecanoyl, 18:1(11Z)/16:0) -> ADP + H+ + 1-(11Z)-octadecenoyl,2-hexadecanoyl-sn-glycerol 3-phosphate in the cytoplasm. diacylglycerol kinase (18:1(11z)/16:0), encoded by KAJ9505676.1 or KAJ9525409.1 or KAJ9527096.1 or KAJ9527491.1.
- 1,2-Diacyl-sn-glycerol (1,2-di-(11Z)-octadecenoyl, 18:1(11Z)/18:1(11Z)) + 1-hexadecanoyl,2-(11Z)-octadecenoyl-sn-glycerol 3-phosphate -> 1-hexadecanoyl-sn-glycerol 3-phosphate + Triacylglycerol (18:1(11Z)/18:1(11Z)/18:1(11Z)) in the cytoplasm. phospholipid: diacylglycerol acyltransferase (18:1(11Z)), no gene assigned.
- Glycerol 3-phosphate + octadecanoyl-coa -> 1-octadecanoyl-sn-glycerol 3-phosphate + CoA in the cytoplasm. glycerol-3-phosphate: acyl-coa acyltransferase (18:0) (EC 2.3.1.15), no gene assigned.
- Glycerol 3-phosphate + (9Z)-octadecenoyl-coa -> 1-octadec-9-enoyl-sn-glycerol 3-phosphate + CoA in the cytoplasm. glycerol-3-phosphate: acyl-coa acyltransferase (18:1(9Z)), no gene assigned.
- Glycerol 3-phosphate + (11Z)-octadecenoyl-coa -> 1-octadec-11-enoyl-sn-glycerol 3-phosphate + CoA in the cytoplasm. glycerol-3-phosphate: acyl-coa acyltransferase (18:1(11Z)) (EC 2.3.1.15), no gene assigned.
- 1,2-Diacyl-sn-glycerol (1-hexadecanoyl,2-(11Z)-octadecenoyl, 16:0/18:1(11Z)) + ATP -> ADP + H+ + 1-hexadecanoyl,2-(11Z)-octadecenoyl-sn-glycerol 3-phosphate in the cytoplasm. diacylglycerol kinase (16:0/18:1(11Z)), encoded by KAJ9505676.1 or KAJ9525409.1 or KAJ9527096.1 or KAJ9527491.1.
- 1,2-Diacyl-sn-glycerol (1-hexadecanoyl,2-(11Z)-octadecenoyl, 16:0/18:1(11Z)) + 1-hexadecanoyl,2-(11Z)-octadecenoyl-sn-glycerol 3-phosphate -> 1-hexadecanoyl-sn-glycerol 3-phosphate + Triacylglycerol (16:0/18:1(11Z)/18:1(11Z)) in the cytoplasm. phospholipid: diacylglycerol acyltransferase (18:1(11Z)), no gene assigned.
- 2 Reduced ferredoxin + 2 H+ + O2 + phosphatidylethanolamine (18:0/18:1(9Z)) -> 2 Oxidized ferredoxin + 2 H2O + phosphatidylethanolamine (18:0/18:2(9Z,12Z)) in the cytoplasm. oleate desaturase (18:0/18:2(9Z,12Z)), encoded by KAJ9514549.1 or KAJ9517723.1 or KAJ9518868.1 or KAJ9520879.1 or KAJ9521007.1 or KAJ9521241.1 or KAJ9530382.1 or KAJ9530495.1 or KAJ9514388.1 or KAJ9514549.1 or KAJ9514717.1 or KAJ9521007.1 or KAJ9530382.1 or KAJ9530495.1.
- 2 Reduced ferredoxin + 2 H+ + O2 + phosphatidylethanolamine (18:0/18:2(9Z,12Z)) -> 2 Oxidized ferredoxin + 2 H2O + phosphatidylethanolamine (18:0/18:3(5Z,9Z,12Z)) in the cytoplasm. delta5 desaturase (18:0/18:3(5Z,9Z,12Z)), encoded by KAJ9514549.1 or KAJ9517723.1 or KAJ9518868.1 or KAJ9520879.1 or KAJ9521007.1 or KAJ9521241.1 or KAJ9530382.1 or KAJ9530495.1 or KAJ9514388.1 or KAJ9514549.1 or KAJ9514717.1 or KAJ9521007.1 or KAJ9530382.1 or KAJ9530495.1.
- 2 Reduced ferredoxin + 2 H+ + O2 + phosphatidylethanolamine (18:0/18:3(5Z,9Z,12Z)) -> 2 Oxidized ferredoxin + 2 H2O + phosphatidylethanolamine (18:0/18:4(5Z,9Z,12Z,15Z)) in the cytoplasm. linoleate desaturase (18:0/18:4(5Z,9Z,12Z,15Z)), encoded by KAJ9514549.1 or KAJ9517723.1 or KAJ9518868.1 or KAJ9520879.1 or KAJ9521007.1 or KAJ9521241.1 or KAJ9530382.1 or KAJ9530495.1 or KAJ9514388.1 or KAJ9514549.1 or KAJ9514717.1 or KAJ9521007.1 or KAJ9530382.1 or KAJ9530495.1.
- 2 Reduced ferredoxin + 2 H+ + O2 + phosphatidylethanolamine (18:1(11Z)/18:1(9Z)) -> 2 Oxidized ferredoxin + 2 H2O + phosphatidylethanolamine (18:1(11Z)/18:2(9Z,12Z)) in the cytoplasm. oleate desaturase (18:1(11Z)/18:2(9Z,12Z)) (PE), encoded by KAJ9514549.1 or KAJ9517723.1 or KAJ9518868.1 or KAJ9520879.1 or KAJ9521007.1 or KAJ9521241.1 or KAJ9530382.1 or KAJ9530495.1 or KAJ9514388.1 or KAJ9514549.1 or KAJ9514717.1 or KAJ9521007.1 or KAJ9530382.1 or KAJ9530495.1.
- 2 Reduced ferredoxin + 2 H+ + O2 + phosphatidylethanolamine (18:1(11Z)/18:2(9Z,12Z)) -> 2 Oxidized ferredoxin + 2 H2O + phosphatidylethanolamine (18:1(11Z)/18:3(5Z,9Z,12Z)) in the cytoplasm. delta5 desaturase (18:1(11Z)/18:3(5Z,9Z,12Z)) (PE), encoded by KAJ9514549.1 or KAJ9517723.1 or KAJ9518868.1 or KAJ9520879.1 or KAJ9521007.1 or KAJ9521241.1 or KAJ9530382.1 or KAJ9530495.1 or KAJ9514388.1 or KAJ9514549.1 or KAJ9514717.1 or KAJ9521007.1 or KAJ9530382.1 or KAJ9530495.1.
- 2 Reduced ferredoxin + 2 H+ + O2 + phosphatidylethanolamine (18:1(11Z)/18:3(5Z,9Z,12Z)) -> 2 Oxidized ferredoxin + 2 H2O + phosphatidylethanolamine (18:1(11Z)/18:4(5Z,9Z,12Z,15Z)) in the cytoplasm. linoleate desaturase (18:1(11Z)/18:4(5Z,9Z,12Z,15Z)) (PE), encoded by KAJ9514549.1 or KAJ9517723.1 or KAJ9518868.1 or KAJ9520879.1 or KAJ9521007.1 or KAJ9521241.1 or KAJ9530382.1 or KAJ9530495.1 or KAJ9514388.1 or KAJ9514549.1 or KAJ9514717.1 or KAJ9521007.1 or KAJ9530382.1 or KAJ9530495.1.
- 2 Reduced ferredoxin + 2 H+ + O2 + phosphatidylethanolamine (18:1(9Z)/18:1(9Z)) -> 2 Oxidized ferredoxin + 2 H2O + phosphatidylethanolamine (18:1(9Z)/18:2(9Z,12Z)) in the cytoplasm. oleate desaturase (18:1(9Z)/18:2(9Z,12Z)) (PE), encoded by KAJ9514549.1 or KAJ9517723.1 or KAJ9518868.1 or KAJ9520879.1 or KAJ9521007.1 or KAJ9521241.1 or KAJ9530382.1 or KAJ9530495.1 or KAJ9514388.1 or KAJ9514549.1 or KAJ9514717.1 or KAJ9521007.1 or KAJ9530382.1 or KAJ9530495.1.
- 2 Reduced ferredoxin + 2 H+ + O2 + phosphatidylethanolamine (18:1(9Z)/18:2(9Z,12Z)) -> 2 Oxidized ferredoxin + 2 H2O + phosphatidylethanolamine (18:1(9Z)/18:3(5Z,9Z,12Z)) in the cytoplasm. delta5 desaturase (18:1(9Z)/18:3(5Z,9Z,12Z)) (PE), encoded by KAJ9514549.1 or KAJ9517723.1 or KAJ9518868.1 or KAJ9520879.1 or KAJ9521007.1 or KAJ9521241.1 or KAJ9530382.1 or KAJ9530495.1 or KAJ9514388.1 or KAJ9514549.1 or KAJ9514717.1 or KAJ9521007.1 or KAJ9530382.1 or KAJ9530495.1.
- 2 Reduced ferredoxin + 2 H+ + O2 + phosphatidylethanolamine (18:1(9Z)/18:3(5Z,9Z,12Z)) -> 2 Oxidized ferredoxin + 2 H2O + phosphatidylethanolamine (18:1(9Z)/18:4(5Z,9Z,12Z,15Z)) in the cytoplasm. linoleate desaturase (18:1(9Z)/18:4(5Z,9Z,12Z,15Z)) (PE), encoded by KAJ9514549.1 or KAJ9517723.1 or KAJ9518868.1 or KAJ9520879.1 or KAJ9521007.1 or KAJ9521241.1 or KAJ9530382.1 or KAJ9530495.1 or KAJ9514388.1 or KAJ9514549.1 or KAJ9514717.1 or KAJ9521007.1 or KAJ9530382.1 or KAJ9530495.1.
- 2 Reduced ferredoxin + 2 H+ + O2 + phosphatidylethanolamine (18:1(9Z)/18:3(5Z,9Z,12Z)) -> 2 Oxidized ferredoxin + 2 H2O + phosphatidylethanolamine (18:2(9Z,12Z)/18:3(5Z,9Z,12Z)) in the cytoplasm. oleate desaturase (18:2(9Z,12Z)/18:3(5Z,9Z,12Z)) (PE), encoded by KAJ9514549.1 or KAJ9517723.1 or KAJ9518868.1 or KAJ9520879.1 or KAJ9521007.1 or KAJ9521241.1 or KAJ9530382.1 or KAJ9530495.1 or KAJ9514388.1 or KAJ9514549.1 or KAJ9514717.1 or KAJ9521007.1 or KAJ9530382.1 or KAJ9530495.1.
- coniferonyl-coa + Sulfoquinovosyldiacylglycerol (1-(11Z)-octadecenoyl,2-hexadecanoyl, 18:1(11Z)/16:0) -> 2'-O-all-cis-5,9,12,15-octadecatetraenoyl-sulfoquinovosyldiacylglycerol (2'-18:4(5,9,12,15)/18:1(11Z)/16:0) + CoA in the cytoplasm. sulfolipid 2'-O-acyltransferase (2'-18:3(5,9,12,15)/18:1(11Z)/16:0), no gene assigned.
- coniferonyl-coa + Sulfoquinovosyldiacylglycerol (1-(9Z)-octadecenoyl,2-hexadecanoyl, 18:1(9Z)/16:0) -> 2'-O-all-cis-5,9,12,15-octadecatetraenoyl-sulfoquinovosyldiacylglycerol (2'-18:4(5,9,12,15)/18:1(9Z)/16:0) + CoA in the cytoplasm. sulfolipid 2'-O-acyltransferase (2'-18:4(5,9,12,15)/18:1(9Z)/16:0), no gene assigned.
- 2'-O-all-cis-5,9,12,15-octadecatetraenoyl-sulfoquinovosyldiacylglycerol (2'-18:4(5,9,12,15)/18:1(9Z)/16:0) + 2 Reduced ferredoxin + 2 H+ + O2 -> 2'-O-all-cis-5,9,12,15-octadecatetraenoyl-sulfoquinovosyldiacylglycerol (2'-18:4(5,9,12,15)/18:2(9Z,12Z)/16:0) + 2 Oxidized ferredoxin + 2 H2O in the cytoplasm. oleate desaturase (2'-18:4(5Z,9Z,12Z,15Z)/18:2(9Z,12Z)/16:0), encoded by KAJ9514549.1 or KAJ9517723.1 or KAJ9518868.1 or KAJ9520879.1 or KAJ9521007.1 or KAJ9521241.1 or KAJ9530382.1 or KAJ9530495.1 or KAJ9514388.1 or KAJ9514549.1 or KAJ9514717.1 or KAJ9521007.1 or KAJ9530382.1 or KAJ9530495.1.
- 2'-O-all-cis-5,9,12,15-octadecatetraenoyl-sulfoquinovosyldiacylglycerol (2'-18:4(5,9,12,15)/18:2(9Z,12Z)/16:0) + 2 Reduced ferredoxin + 2 H+ + O2 -> 2'-O-all-cis-5,9,12,15-octadecatetraenoyl-sulfoquinovosyldiacylglycerol (2'-18:4(5,9,12,15)/18:3(9Z,12Z,15Z)/16:0) + 2 Oxidized ferredoxin + 2 H2O in the cytoplasm. linoleate desaturase (2'-18:4(5Z,9Z,12Z,15Z)/18:3(9Z,12Z,15Z)/16:0), encoded by KAJ9514549.1 or KAJ9517723.1 or KAJ9518868.1 or KAJ9520879.1 or KAJ9521007.1 or KAJ9521241.1 or KAJ9530382.1 or KAJ9530495.1 or KAJ9514388.1 or KAJ9514549.1 or KAJ9514717.1 or KAJ9521007.1 or KAJ9530382.1 or KAJ9530495.1.
- pinolenyl-coa + Sulfoquinovosyldiacylglycerol (1-(11Z)-octadecenoyl,2-hexadecanoyl, 18:1(11Z)/16:0) -> 2'-O-all-cis-5,9,12-octadecatrienoyl-sulfoquinovosyldiacylglycerol (2'-18:3(5,9,12)/18:1(11Z)/16:0) + CoA in the cytoplasm. sulfolipid 2'-O-acyltransferase (2'-18:3(5,9,12)/18:1(11Z)/16:0), no gene assigned.
- pinolenyl-coa + Sulfoquinovosyldiacylglycerol (1-(9Z)-octadecenoyl,2-hexadecanoyl, 18:1(9Z)/16:0) -> 2'-O-all-cis-5,9,12-octadecatrienoyl-sulfoquinovosyldiacylglycerol (2'-18:3(5,9,12)/18:1(9Z)/16:0) + CoA in the cytoplasm. sulfolipid 2'-O-acyltransferase (2'-18:3(5,9,12)/18:1(9Z)/16:0), no gene assigned.
- 2'-O-all-cis-5,9,12-octadecatrienoyl-sulfoquinovosyldiacylglycerol (2'-18:3(5,9,12)/18:1(9Z)/16:0) + 2 Reduced ferredoxin + 2 H+ + O2 -> 2'-O-all-cis-5,9,12-octadecatrienoyl-sulfoquinovosyldiacylglycerol (2'-18:3(5,9,12)/18:2(9Z,12Z)/16:0) + 2 Oxidized ferredoxin + 2 H2O in the cytoplasm. oleate desaturase (2'-18:3(5Z,9Z,12Z)/18:2(9Z,12Z)/16:0), encoded by KAJ9514549.1 or KAJ9517723.1 or KAJ9518868.1 or KAJ9520879.1 or KAJ9521007.1 or KAJ9521241.1 or KAJ9530382.1 or KAJ9530495.1 or KAJ9514388.1 or KAJ9514549.1 or KAJ9514717.1 or KAJ9521007.1 or KAJ9530382.1 or KAJ9530495.1.
- 2'-O-all-cis-5,9,12-octadecatrienoyl-sulfoquinovosyldiacylglycerol (2'-18:3(5,9,12)/18:2(9Z,12Z)/16:0) + 2 Reduced ferredoxin + 2 H+ + O2 -> 2'-O-all-cis-5,9,12-octadecatrienoyl-sulfoquinovosyldiacylglycerol (2'-18:3(5,9,12)/18:3(9Z,12Z,15Z)/16:0) + 2 Oxidized ferredoxin + 2 H2O in the cytoplasm. linoleate desaturase (2'-18:3(5Z,9Z,12Z)/18:3(9Z,12Z,15Z)/16:0), encoded by KAJ9514549.1 or KAJ9517723.1 or KAJ9518868.1 or KAJ9520879.1 or KAJ9521007.1 or KAJ9521241.1 or KAJ9530382.1 or KAJ9530495.1 or KAJ9514388.1 or KAJ9514549.1 or KAJ9514717.1 or KAJ9521007.1 or KAJ9530382.1 or KAJ9530495.1.
- HSO3 + UDP-glucose -> H2O + UDP-6-sulfoquinovose in the chloroplast. UDP-sulfoquinovose synthase (EC 3.13.1.1), encoded by KAJ9511683.1.
- H2O + 1-hexadecanoyl,2-(11Z)-octadecenoyl-sn-glycerol 3-phosphate -> Phosphate + 1,2-Diacyl-sn-glycerol (1-hexadecanoyl,2-(11Z)-octadecenoyl, 16:0/18:1(11Z)) in the chloroplast. phosphatidate phosphatase (16:0/18:1(11z)), chloroplast, no gene assigned.
- ATP + 1,2-Diacyl-sn-glycerol (dihexadecanoyl, n-C16:0) -> ADP + H+ + 1,2-dihexadecanoyl-sn-glycerol 3-phosphate in the cytoplasm. diacylglycerol kinase (n-C16:0) (EC 2.7.1.107), encoded by KAJ9505676.1 or KAJ9525409.1 or KAJ9527096.1 or KAJ9527491.1.
- H2O + 1,2-dihexadecanoyl-sn-glycerol 3-phosphate -> Phosphate + 1,2-Diacyl-sn-glycerol (dihexadecanoyl, n-C16:0) in the cytoplasm. phosphatidate phosphatase (n-C16:0) (EC 3.1.3.4), no gene assigned.
- ATP + 1,2-Diacyl-sn-glycerol (1-(9Z)-octadecenoyl,2-(9Z)-hexadecenoyl, 18:1(9Z)/16:1(9Z)) -> ADP + H+ + 1-(9Z)-octadecenoyl,2-(9Z)-hexadecenoyl-sn-glycerol 3-phosphate in the cytoplasm. diacylglycerol kinase (18:1(9z)/16:1(9z)), encoded by KAJ9505676.1 or KAJ9525409.1 or KAJ9527096.1 or KAJ9527491.1.
- H2O + 1-(9Z)-octadecenoyl,2-(9Z)-hexadecenoyl-sn-glycerol 3-phosphate -> Phosphate + 1,2-Diacyl-sn-glycerol (1-(9Z)-octadecenoyl,2-(9Z)-hexadecenoyl, 18:1(9Z)/16:1(9Z)) in the cytoplasm. phosphatidate phosphatase (18:1(9z)/16:1(9z)), no gene assigned.
- ATP + 12dgr18111z18111z -> ADP + H+ + pa18111z18111z in the chloroplast. diacylglycerol kinase (18:1(11z)/18:1(11z)), chloroplast, encoded by KAJ9505676.1 or KAJ9525409.1 or KAJ9527096.1 or KAJ9527491.1.
- H2O + pa18111z18111z -> Phosphate + 12dgr18111z18111z in the chloroplast. phosphatidate phosphatase (18:1(11z)/18:1(11z)), chloroplast, no gene assigned.